Path2Models BMID000000141502: Biosynthesis of type II polyketide products
Organism: Escherichia coli O139:H28 (strain E24377A / ETEC)
1 reaction and 2 genes.
The model assigns no subsystems; reactions are grouped by the KEGG pathway of their KEGG reaction, so a group may be only a fragment of its pathway. Arrows are two-way because the pipeline did not curate directions.

1. FMNH2:NAD+ oxidoreductase, EC 1.5.1.-, 1.5.1.29, 1.5.1.39, 1.5.1.41, 1.5.1.42
   2 H(+) + NADH(2-) + flavin mononucleotide <-> FMNH2 + NAD(+)  (intracellular)
   Genes: EcE24377A_4363 or EcE24377A_1052
   KEGG R05705